AGORA2 Clostridium perfringens NCTC 8239: Selenoamino acid metabolism
Organism: Clostridium perfringens NCTC 8239
3 reactions and 4 genes.

1. Se-Adenosylselenohomocysteine Hydrolase, EC 3.3.1.1
   H2O + Se-Adenosylselenohomocysteine => Adenosine + Selenohomocysteine  (cytosol)
   Genes: WP_003471243.1

2. Selanocystathionine Beta-Synthase, EC 4.2.1.22
   Selenohomocysteine + L-serine => H2O + Selenocystathionine  (cytosol)
   Genes: AC7_RS09165

3. Selenophosphate Synthase, EC 2.7.9.3
   ATP + H2O + Selenide => AMP + phosphate + Selenophosphate  (cytosol)
   Genes: AC7_RS01650 or WP_003472244.1

Genes: WP_003471243.1, AC7_RS09165, AC7_RS01650, WP_003472244.1